Glutamate metabolism in Escherichia coli TW10598
Subsystem of AGORA2 Escherichia coli TW10598, a genome-scale metabolic model of Escherichia coli TW10598, version 2.01. It holds 10 reactions and 16 genes.

reaction | equation | compartment | EC | gene rule | PMID
glutamate racemase | D-Glutamate <=> L-glutamate | cytosol | 5.1.1.3 | 913091.3.2586.peg | -
4-aminobutyrate transaminase | 4-Aminobutanoate + 2-Oxoglutarate <=> L-glutamate + Succinic semialdehyde | cytosol | 2.6.1.19 | TW10598_RS09500 or TW10598_RS17110 | -
L-Alanine Transaminase | 2-Oxoglutarate + L-alanine <=> L-glutamate + Pyruvate | cytosol | 2.6.1.2 | 913091.3.4426.peg | -
Glutamine Synthetase | ATP + L-glutamate + Ammonium => ADP + L-glutamine + H+ + phosphate | cytosol | 6.3.1.2 | 913091.3.4301_18.peg | -
glutaminase | L-glutamine + H2O => L-glutamate + Ammonium | cytosol | 1.4.1.13, 1.4.7.1, 3.5.1.2, 3.5.1.38, 4.3.3.6, 6.3.4.2, 6.3.5.2, 6.3.5.4, 6.3.5.5 | 913091.3.2599.peg or 913091.3.853.peg | -
Glutamate Decarboxylase | L-glutamate + H+ => 4-Aminobutanoate + CO2 | cytosol | 4.1.1.15 | TW10598_RS21885 or TW10598_RS10270 | -
L-Glutamate:NADP+ oxidoreductase (transaminating) | 2 L-glutamate + NADP+ <=> 2-Oxoglutarate + L-glutamine + H+ + NADPH | cytosol | 1.4.1.13 | (TW10598_RS16880 or TW10598_RS20285) and TW10598_RS20280 | -
glutamate synthase (NADH2) | 2-Oxoglutarate + L-glutamine + H+ + NADH => 2 L-glutamate + NAD+ | cytosol | 1.4.1.13 | 913091.3.1437_1.peg or 913091.3.1438_2.peg or 913091.3.990_2.peg | -
1-pyrroline-5-carboxylate dehydrogenase | 1-Pyrroline-5-carboxylate + 2 H2O + NAD+ => L-glutamate + H+ + NADH | cytosol | 1.5.1.12 | TW10598_RS07740 | -
1-pyrroline-5-carboxylate dehydrogenase | L-Glutamate 5-semialdehyde + H2O + NAD+ => L-glutamate + 2 H+ + NADH | cytosol | 1.5.1.12 | TW10598_RS07740 | -

Genes: TW10598_RS09500, TW10598_RS17110, 913091.3.4426.peg, 913091.3.4301_18.peg, TW10598_RS21885, TW10598_RS10270, 913091.3.2599.peg, 913091.3.853.peg, TW10598_RS16880, TW10598_RS20285, TW10598_RS20280, 913091.3.2586.peg, 913091.3.1437_1.peg, 913091.3.1438_2.peg, 913091.3.990_2.peg, TW10598_RS07740